R Group Synthesis in Bacteroides thetaiotaomicron VPI-5482
Subsystem of iexGF_MM_BT (opencobra/cobratoolbox), a genome-scale metabolic model of Bacteroides thetaiotaomicron VPI-5482. It holds 50 reactions.

reaction | equation | compartment | EC | gene rule | PMID
MMARTCOAL1: R group coenzyme a ligase | MMcoa + MMRtotal ⇌ MMRtotalcoa | cytosol | - | - | -
MMARTPLM1: R group to palmitate conversion | MMRtotalcoa ⇌ MMpmtcoa | cytosol | - | - | -
MMARTFR11: R group artificial flux | MMpmtcoa → MMR1coa_hs | cytosol | - | - | -
MMRTOT1: R total flux | MMR1coa_hs → MMRtotalcoa | cytosol | - | - | -
MMRTOT_3: R total flux 3 position | MMR1coa_hs + MMR2coa_hs → 2 MMRtotal3coa | cytosol | - | - | -
MMARTCOAL3: R group coenzyme a ligase | MMcoa + MMRtotal3 ⇌ MMRtotal3coa | cytosol | - | - | -
MMARTPLM3: R group to palmitate conversion | MMRtotal3coa ⇌ MMpmtcoa | cytosol | - | - | -
MMARTPLM2: R group to palmitate conversion | MMRtotal2coa ⇌ MMpmtcoa | cytosol | - | - | -
MMARTCOAL2: R group coenzyme a ligase | MMcoa + MMRtotal2 ⇌ MMRtotal2coa | cytosol | - | - | -
MMARTFR12: R group artificial flux (C16:1) | MMfadh2 [mitochondrion] + MMhdcoa [cytosol] → MMfad [mitochondrion] + MMR1coa_hs [cytosol] | several | - | - | -
MMARTFR13: R group artificial flux | MMtdcoa → 0.875 MMR1coa_hs | cytosol | - | - | -
MMARTFR202: R group artificial flux (C18:3, n-3) | MMh [mitochondrion] + MMnadph [mitochondrion] + 2 MMfadh2 [mitochondrion] + MMlnlncacoa [cytosol] → MMnadp [mitochondrion] + 2 MMfad [mitochondrion] + 1.125 MMR2coa_hs [cytosol] | several | - | - | -
MMRTOT2: R total flux | MMR2coa_hs → MMRtotalcoa | cytosol | - | - | -
MMRTOT_2: R total flux 2 position | MMR2coa_hs + MMR4coa_hs → 2 MMRtotal2coa | cytosol | - | - | -
MMARTFR203: R group artificial flux | MMh [mitochondrion] + MMnadph [mitochondrion] + 2 MMfadh2 [mitochondrion] + MMlnlncgcoa [cytosol] → MMnadp [mitochondrion] + 2 MMfad [mitochondrion] + 1.125 MMR2coa_hs [cytosol] | several | - | - | -
MMARTFR204: R group artificial flux | 2 MMh [mitochondrion] + 2 MMnadph [mitochondrion] + 2 MMfadh2 [mitochondrion] + MMstrdnccoa [cytosol] → 2 MMnadp [mitochondrion] + 2 MMfad [mitochondrion] + 1.125 MMR2coa_hs [cytosol] | several | - | - | -
MMARTFR205: R group artificial flux | MMh [mitochondrion] + MMnadph [mitochondrion] + 2 MMfadh2 [mitochondrion] + MMdlnlcgcoa [cytosol] → MMnadp [mitochondrion] + 2 MMfad [mitochondrion] + 1.25 MMR2coa_hs [cytosol] | several | - | - | -
MMARTFR206: R group artificial flux | 2 MMh [mitochondrion] + 2 MMnadph [mitochondrion] + 2 MMfadh2 [mitochondrion] + MMarachdcoa [cytosol] → 2 MMnadp [mitochondrion] + 2 MMfad [mitochondrion] + 1.25 MMR2coa_hs [cytosol] | several | - | - | -
MMARTFR207: R group artificial flux | MMarachcoa → 1.25 MMR2coa_hs | cytosol | - | - | -
MMARTFR208: R group artificial flux | 2 MMh [mitochondrion] + 2 MMnadph [mitochondrion] + 3 MMfadh2 [mitochondrion] + MMtmndnccoa [cytosol] → 2 MMnadp [mitochondrion] + 3 MMfad [mitochondrion] + 1.25 MMR2coa_hs [cytosol] | several | - | - | -
MMARTFR209: R group artificial flux | 2 MMh [mitochondrion] + 2 MMnadph [mitochondrion] + 2 MMfadh2 [mitochondrion] + MMadrncoa [cytosol] → 2 MMnadp [mitochondrion] + 2 MMfad [mitochondrion] + 1.375 MMR2coa_hs [cytosol] | several | - | - | -
MMARTFR210: R group artificial flux | MMh [mitochondrion] + MMnadph [mitochondrion] + MMfadh2 [mitochondrion] + MMlnlccoa [cytosol] → MMnadp [mitochondrion] + MMfad [mitochondrion] + 1.125 MMR2coa_hs [cytosol] | several | - | - | -
MMARTFR211: R group artificial flux | 2 MMh [mitochondrion] + 2 MMnadph [mitochondrion] + 3 MMfadh2 [mitochondrion] + MMclpndcoa [cytosol] → 2 MMnadp [mitochondrion] + 3 MMfad [mitochondrion] + 1.375 MMR2coa_hs [cytosol] | several | - | - | -
MMARTFR212: R group artificial flux | 2 MMh [mitochondrion] + 2 MMnadph [mitochondrion] + 3 MMfadh2 [mitochondrion] + MMdcsptn1coa [cytosol] → 2 MMnadp [mitochondrion] + 3 MMfad [mitochondrion] + 1.375 MMR2coa_hs [cytosol] | several | - | - | -
MMARTFR213: R group artificial flux | 3 MMh [mitochondrion] + 3 MMnadph [mitochondrion] + 3 MMfadh2 [mitochondrion] + MMc226coa [cytosol] → 3 MMnadp [mitochondrion] + 3 MMfad [mitochondrion] + 1.375 MMR2coa_hs [cytosol] | several | - | - | -
MMARTFR31: R group artificial flux | MMstcoa → 1.125 MMR3coa_hs | cytosol | - | - | -
MMRTOT3: R total flux | MMR3coa_hs → MMRtotalcoa | cytosol | - | - | -
MMARTFR32: R group artificial flux | MMfadh2 [mitochondrion] + MModecoa [cytosol] → MMfad [mitochondrion] + 1.125 MMR3coa_hs [cytosol] | several | - | - | -
MMARTFR33: R group artificial flux | MMfadh2 [mitochondrion] + MMvacccoa [cytosol] → MMfad [mitochondrion] + 1.125 MMR3coa_hs [cytosol] | several | - | - | -
MMARTFR34: R group artificial flux | 2 MMfadh2 [mitochondrion] + MMlneldccoa [cytosol] → 2 MMfad [mitochondrion] + 1.125 MMR3coa_hs [cytosol] | several | - | - | -
MMARTFR41: R group artificial flux | MMfadh2 [mitochondrion] + MMhdcoa [cytosol] → MMfad [mitochondrion] + MMR4coa_hs [cytosol] | several | - | - | -
MMRTOT4: R total flux | MMR4coa_hs → MMRtotalcoa | cytosol | - | - | -
MMARTFR42: R group artificial flux | MMfadh2 [mitochondrion] + MModecoa [cytosol] → MMfad [mitochondrion] + 1.125 MMR4coa_hs [cytosol] | several | - | - | -
MMARTFR43: R group artificial flux | MMfadh2 [mitochondrion] + MMvacccoa [cytosol] → MMfad [mitochondrion] + 1.125 MMR4coa_hs [cytosol] | several | - | - | -
MMARTFR44: R group artificial flux | 2 MMfadh2 [mitochondrion] + MMlneldccoa [cytosol] → 2 MMfad [mitochondrion] + 1.125 MMR4coa_hs [cytosol] | several | - | - | -
MMARTFR45: R group artificial flux | MMfadh2 [mitochondrion] + MMnrvnccoa [cytosol] → MMfad [mitochondrion] + 1.5 MMR4coa_hs [cytosol] | several | - | - | -
MMARTFR46: R group artificial flux | MMfadh2 [mitochondrion] + MMod2coa [cytosol] → MMfad [mitochondrion] + 1.125 MMR4coa_hs [cytosol] | several | - | - | -
MMARTFR51: R group artificial flux | MMlgnccoa → 1.5 MMR5coa_hs | cytosol | - | - | -
MMRTOT5: R total flux | MMR5coa_hs → MMRtotalcoa | cytosol | - | - | -
MMARTFR52: R group artificial flux | MMhexccoa → 1.625 MMR5coa_hs | cytosol | - | - | -
MMARTFR53: R group artificial flux | 2 MMh [mitochondrion] + 2 MMnadph [mitochondrion] + 2 MMfadh2 [mitochondrion] + MMeicostetcoa [cytosol] → 2 MMnadp [mitochondrion] + 2 MMfad [mitochondrion] + 1.25 MMR5coa_hs [cytosol] | several | - | - | -
MMARTFR54: R group artificial flux | 2 MMh [mitochondrion] + 2 MMnadph [mitochondrion] + 3 MMfadh2 [mitochondrion] + MMtetpent6coa [cytosol] → 2 MMnadp [mitochondrion] + 3 MMfad [mitochondrion] + 1.5 MMR5coa_hs [cytosol] | several | - | - | -
MMARTFR55: R group artificial flux | 2 MMh [mitochondrion] + 2 MMnadph [mitochondrion] + 3 MMfadh2 [mitochondrion] + MMtetpent3coa [cytosol] → 2 MMnadp [mitochondrion] + 3 MMfad [mitochondrion] + 1.5 MMR5coa_hs [cytosol] | several | - | - | -
MMARTFR56: R group artificial flux | 2 MMh [mitochondrion] + 2 MMnadph [mitochondrion] + 2 MMfadh2 [mitochondrion] + MMtettet6coa [cytosol] → 2 MMnadp [mitochondrion] + 2 MMfad [mitochondrion] + 1.5 MMR5coa_hs [cytosol] | several | - | - | -
MMARTFR57: R group artificial flux | 3 MMh [mitochondrion] + 3 MMnadph [mitochondrion] + 3 MMfadh2 [mitochondrion] + MMtethex3coa [cytosol] → 3 MMnadp [mitochondrion] + 3 MMfad [mitochondrion] + 1.5 MMR5coa_hs [cytosol] | several | - | - | -
MMARTFR61: R group artificial flux | MMfadh2 [mitochondrion] + MMhdd2coa [cytosol] → MMfad [mitochondrion] + MMR6coa_hs [cytosol] | several | - | - | -
MMRTOT6: R total flux | MMR6coa_hs → MMRtotalcoa | cytosol | - | - | -
MMARTPLM1m: R group to palmitate conversion | MMRtotalcoa ⇌ MMpmtcoa | mitochondrion | - | - | -
MMARTPLM2m: R group to palmitate conversion | MMRtotal2coa ⇌ MMpmtcoa | mitochondrion | - | - | -
MMARTPLM3m: R group to palmitate conversion | MMRtotal3coa ⇌ MMpmtcoa | mitochondrion | - | - | -